A KEGG organism pathway
Organism: Candidatus Annandia pinicola (Prokaryotes > Bacteria > Enterobacteria > Annandia)
Genes are placed on KEGG's reference pathway by orthology. The organism may not use every step.
Only part of this genome's gene assignments is listed here.

## Reaction sequence 1 (genes listed for only part of it)
Step 1: beta-D-Glucose 6-phosphate <=> D-Glucono-1,5-lactone 6-phosphate. beta-D-Glucose 6-phosphate + NADP+ <=> D-Glucono-1,5-lactone 6-phosphate + NADPH + H+ (R02736, EC 1.1.1.363, 1.1.1.49). Catalysed by glucose-6-phosphate 1-dehydrogenase: zwf (GFK87_00158). Alternatively: beta-D-Glucose 6-phosphate + NAD+ <=> D-Glucono-1,5-lactone 6-phosphate + NADH + H+ (R10907, EC 1.1.1.363). Catalysed by glucose-6-phosphate 1-dehydrogenase: zwf.
Step 2: D-Glucono-1,5-lactone 6-phosphate <=> 6-Phospho-D-gluconate. Reaction R02035.
Step 3: 6-Phospho-D-gluconate <=> D-Ribulose 5-phosphate. 6-Phospho-D-gluconate + NADP+ <=> D-Ribulose 5-phosphate + CO2 + NADPH + H+ (R01528, EC 1.1.1.44). Catalysed by 6-phosphogluconate dehydrogenase: gnd (GFK87_00200). Alternatively: 6-Phospho-D-gluconate + NAD+ <=> D-Ribulose 5-phosphate + CO2 + NADH + H+ (R10221, EC 1.1.1.343). Catalysed by 6-phosphogluconate dehydrogenase: gnd.
Step 4: D-Ribulose 5-phosphate <=> D-Xylulose 5-phosphate (R01529, EC 5.1.3.1). Catalysed by ribulose-phosphate 3-epimerase: rpe (GFK87_00022).
Step 5: From the product of step 3: D-Ribulose 5-phosphate <=> D-Ribose 5-phosphate. D-Ribose 5-phosphate <=> D-Ribulose 5-phosphate (R01056, EC 5.3.1.6). Catalysed by ribose 5-phosphate isomerase A: rpiA (GFK87_00004).
Step 6: D-Ribose 5-phosphate + D-Xylulose 5-phosphate <=> Sedoheptulose 7-phosphate + D-Glyceraldehyde 3-phosphate. Sedoheptulose 7-phosphate + D-Glyceraldehyde 3-phosphate <=> D-Ribose 5-phosphate + D-Xylulose 5-phosphate (R01641, EC 2.2.1.1). Catalysed by transketolase: tktA (GFK87_00001).
Step 7: Sedoheptulose 7-phosphate + D-Glyceraldehyde 3-phosphate <=> D-Erythrose 4-phosphate + D-Fructose 6-phosphate. Reaction R08575.
Step 8: D-Erythrose 4-phosphate + D-Xylulose 5-phosphate <=> D-Fructose 6-phosphate + D-Glyceraldehyde 3-phosphate. D-Fructose 6-phosphate + D-Glyceraldehyde 3-phosphate <=> D-Erythrose 4-phosphate + D-Xylulose 5-phosphate (R01067, EC 2.2.1.1). Catalysed by transketolase: tktA.
Step 9: D-Fructose 6-phosphate <=> alpha-D-Glucose 6-phosphate. Reaction R13199.
Step 10: alpha-D-Glucose 6-phosphate <=> beta-D-Glucose 6-phosphate. Reaction R02739.

## Reaction sequence 2 (genes listed for only part of it)
Step 1: CO2 + D-Ribulose 1,5-bisphosphate <=> 3-Phospho-D-glycerate. Reaction R00024.
Step 2: 3-Phospho-D-glycerate <=> 3-Phospho-D-glyceroyl phosphate. ATP + 3-Phospho-D-glycerate <=> ADP + 3-Phospho-D-glyceroyl phosphate (R01512, EC 2.7.2.3). Catalysed by phosphoglycerate kinase: pgk (GFK87_00002).
Step 3: 3-Phospho-D-glyceroyl phosphate <=> D-Glyceraldehyde 3-phosphate. D-Glyceraldehyde 3-phosphate + Orthophosphate + NAD+ <=> 3-Phospho-D-glyceroyl phosphate + NADH + H+ (R01061, EC 1.2.1.12). Catalysed by glyceraldehyde 3-phosphate dehydrogenase (phosphorylating): gapA (GFK87_00251).
Step 4: D-Glyceraldehyde 3-phosphate <=> Glycerone phosphate (R01015, EC 5.3.1.1). Catalysed by triosephosphate isomerase (TIM): tpiA (GFK87_00192).
Step 5: D-Glyceraldehyde 3-phosphate + Glycerone phosphate <=> D-Fructose 1,6-bisphosphate. Reaction R01068.
Step 6: D-Fructose 1,6-bisphosphate <=> D-Fructose 6-phosphate. Reaction R00762.
Step 7: D-Fructose 6-phosphate + D-Glyceraldehyde 3-phosphate <=> D-Erythrose 4-phosphate + D-Xylulose 5-phosphate. Reaction R01067 (tktA), as in step 8 of reaction sequence 1.
Step 8: D-Erythrose 4-phosphate + Glycerone phosphate <=> Sedoheptulose 1,7-bisphosphate. Reaction R01829.
Step 9: From the product of step 7: D-Erythrose 4-phosphate + D-Fructose 6-phosphate <=> Sedoheptulose 7-phosphate + D-Glyceraldehyde 3-phosphate. Reaction R08575.
Step 10: From the product of step 8: Sedoheptulose 1,7-bisphosphate <=> Sedoheptulose 7-phosphate. Reaction R01845.
Step 11: Sedoheptulose 7-phosphate + D-Glyceraldehyde 3-phosphate <=> D-Ribose 5-phosphate + D-Xylulose 5-phosphate. Reaction R01641 (tktA), as in step 6 of reaction sequence 1.
Step 12: D-Ribose 5-phosphate <=> D-Ribulose 5-phosphate. Reaction R01056 (rpiA), as in step 5 of reaction sequence 1.
Step 13: From the product of step 11: D-Xylulose 5-phosphate <=> D-Ribulose 5-phosphate. Reaction R01529 (rpe), as in step 4 of reaction sequence 1.
Step 14: D-Ribulose 5-phosphate <=> D-Ribulose 1,5-bisphosphate. Reaction R01523.

## Further reactions
- Succinate <=> Succinyl-CoA. ATP + Succinate + CoA <=> ADP + Orthophosphate + Succinyl-CoA (R00405, EC 6.2.1.5). Catalysed by succinyl-CoA synthetase alpha subunit: sucD (GFK87_00204); succinyl-CoA synthetase beta subunit: sucC (GFK87_00203).
- 2-Phospho-D-glycerate <=> Phosphoenolpyruvate. 2-Phospho-D-glycerate <=> Phosphoenolpyruvate + H2O (R00658, EC 4.2.1.11). Catalysed by enolase 1/2/3: eno (GFK87_00208).
- Acetate <=> Acetyl phosphate. ATP + Acetate <=> ADP + Acetyl phosphate (R00315, EC 2.7.2.1). Catalysed by acetate kinase: ackA (GFK87_00067).
- 10-Formyltetrahydrofolate <=> 5,10-Methenyltetrahydrofolate. 5,10-Methenyltetrahydrofolate + H2O <=> 10-Formyltetrahydrofolate + H+ (R01655, EC 3.5.4.9). Catalysed by methylenetetrahydrofolate dehydrogenase (NADP+) / methenyltetrahydrofolate cyclohydrolase: folD (GFK87_00107).
- 5,10-Methenyltetrahydrofolate <=> 5,10-Methylenetetrahydrofolate. 5,10-Methylenetetrahydrofolate + NADP+ <=> 5,10-Methenyltetrahydrofolate + NADPH (R01220, EC 1.5.1.5). Catalysed by methylenetetrahydrofolate dehydrogenase (NADP+) / methenyltetrahydrofolate cyclohydrolase: folD.
- L-Aspartate <=> 4-Phospho-L-aspartate. ATP + L-Aspartate <=> ADP + 4-Phospho-L-aspartate (R00480, EC 2.7.2.4). Catalysed by bifunctional aspartokinase / homoserine dehydrogenase 1: thrA (GFK87_00346).
- 4-Phospho-L-aspartate <=> L-Aspartate 4-semialdehyde. L-Aspartate 4-semialdehyde + Orthophosphate + NADP+ <=> 4-Phospho-L-aspartate + NADPH + H+ (R02291, EC 1.2.1.11). Catalysed by aspartate-semialdehyde dehydrogenase: asd (GFK87_00019).
- D-Fructose 6-phosphate <=> D-Fructose 1,6-bisphosphate. ATP + D-Fructose 6-phosphate <=> ADP + D-Fructose 1,6-bisphosphate (R00756, EC 2.7.1.11). Catalysed by 6-phosphofructokinase 1: pfkA (GFK87_00193).
- Pyruvate <=> Phosphoenolpyruvate. ATP + Pyruvate <=> ADP + Phosphoenolpyruvate (R00200, EC 2.7.1.40). Catalysed by pyruvate kinase: pykF (GFK87_00134).
- Pyruvate <=> Acetyl-CoA. Pyruvate + CoA + NAD+ <=> Acetyl-CoA + CO2 + NADH + H+ (R00209, EC 1.2.1.104). Catalysed by pyruvate dehydrogenase E1 component: aceE (GFK87_00248); dihydrolipoyl dehydrogenase: lpdA (GFK87_00250).
- 2-Oxoglutarate <=> Succinyl-CoA. 2-Oxoglutarate + CoA + NAD+ <=> Succinyl-CoA + CO2 + NADH + H+ (R08549, EC 1.2.1.105). Catalysed by dihydrolipoyl dehydrogenase: lpdA.
- L-Glutamate <=> L-Glutamyl-tRNA(Glu). tRNA(Glu) + L-Glutamate + ATP <=> L-Glutamyl-tRNA(Glu) + Diphosphate + AMP (R05578, EC 6.1.1.17). Catalysed by glutamyl-tRNA synthetase: gltX (GFK87_00059).
- D-Ribose 5-phosphate <=> 5-Phospho-alpha-D-ribose 1-diphosphate. ATP + D-Ribose 5-phosphate <=> AMP + 5-Phospho-alpha-D-ribose 1-diphosphate (R01049, EC 2.7.6.1). Catalysed by ribose-phosphate pyrophosphokinase: prs (GFK87_00131).
- 2-Phospho-D-glycerate <=> 3-Phospho-D-glycerate (R01518, EC 5.4.2.11). Catalysed by 2,3-bisphosphoglycerate-dependent phosphoglycerate mutase: gpmA (GFK87_00169).
- L-Aspartate 4-semialdehyde <=> (2S,4S)-4-Hydroxy-2,3,4,5-tetrahydrodipicolinate. L-Aspartate 4-semialdehyde + Pyruvate <=> (2S,4S)-4-Hydroxy-2,3,4,5-tetrahydrodipicolinate + H2O (R10147, EC 4.3.3.7). Catalysed by 4-hydroxy-tetrahydrodipicolinate synthase: dapA (GFK87_00104).
- beta-D-Glucose <=> beta-D-Glucose 6-phosphate. ATP + beta-D-Glucose <=> ADP + beta-D-Glucose 6-phosphate (R01600, EC 2.7.1.2). Catalysed by glucokinase: glk (GFK87_00062).
- alpha-D-Glucose <=> alpha-D-Glucose 6-phosphate. ATP + alpha-D-Glucose <=> ADP + alpha-D-Glucose 6-phosphate (R01786, EC 2.7.1.2). Catalysed by glucokinase: glk.
- L-Homoserine <=> O-Phospho-L-homoserine. ATP + L-Homoserine <=> ADP + O-Phospho-L-homoserine (R01771, EC 2.7.1.39). Catalysed by homoserine kinase: thrB (GFK87_00345).
- O-Phospho-L-homoserine <=> L-Threonine. O-Phospho-L-homoserine + H2O <=> L-Threonine + Orthophosphate (R01466, EC 4.2.3.1). Catalysed by threonine synthase: thrC (GFK87_00344).
- L-Homoserine <=> L-Aspartate 4-semialdehyde. L-Homoserine + NAD+ <=> L-Aspartate 4-semialdehyde + NADH + H+ (R01773, EC 1.1.1.3). Catalysed by bifunctional aspartokinase / homoserine dehydrogenase 1: thrA.
- L-Homoserine <=> L-Aspartate 4-semialdehyde. L-Homoserine + NADP+ <=> L-Aspartate 4-semialdehyde + NADPH + H+ (R01775, EC 1.1.1.3). Catalysed by bifunctional aspartokinase / homoserine dehydrogenase 1: thrA.
- N-Succinyl-LL-2,6-diaminoheptanedioate <=> LL-2,6-Diaminoheptanedioate. N-Succinyl-LL-2,6-diaminoheptanedioate + H2O <=> Succinate + LL-2,6-Diaminoheptanedioate (R02734, EC 3.5.1.18). Catalysed by succinyl-diaminopimelate desuccinylase: dapE (GFK87_00105).
- LL-2,6-Diaminoheptanedioate <=> meso-2,6-Diaminoheptanedioate (R02735, EC 5.1.1.7). Catalysed by diaminopimelate epimerase: dapF (GFK87_00260).
- meso-2,6-Diaminoheptanedioate <=> L-Lysine. meso-2,6-Diaminoheptanedioate <=> L-Lysine + CO2 (R00451, EC 4.1.1.20). Catalysed by diaminopimelate decarboxylase: lysA (GFK87_00008).
- O-Phospho-L-serine <=> 3-Phosphonooxypyruvate. O-Phospho-L-serine + 2-Oxoglutarate <=> 3-Phosphonooxypyruvate + L-Glutamate (R04173, EC 2.6.1.52). Catalysed by phosphoserine aminotransferase: serC (GFK87_00232).
- 2,3,4,5-Tetrahydrodipicolinate <=> (2S,4S)-4-Hydroxy-2,3,4,5-tetrahydrodipicolinate. 2,3,4,5-Tetrahydrodipicolinate + NAD+ + H2O <=> (2S,4S)-4-Hydroxy-2,3,4,5-tetrahydrodipicolinate + NADH + H+ (R04198, EC 1.17.1.8). Catalysed by 4-hydroxy-tetrahydrodipicolinate reductase: dapB (GFK87_00338).
- 2,3,4,5-Tetrahydrodipicolinate <=> (2S,4S)-4-Hydroxy-2,3,4,5-tetrahydrodipicolinate. 2,3,4,5-Tetrahydrodipicolinate + NADP+ + H2O <=> (2S,4S)-4-Hydroxy-2,3,4,5-tetrahydrodipicolinate + NADPH + H+ (R04199, EC 1.17.1.8). Catalysed by 4-hydroxy-tetrahydrodipicolinate reductase: dapB.
- 2,3,4,5-Tetrahydrodipicolinate <=> N-Succinyl-2-L-amino-6-oxoheptanedioate. Succinyl-CoA + 2,3,4,5-Tetrahydrodipicolinate + H2O <=> CoA + N-Succinyl-2-L-amino-6-oxoheptanedioate (R04365, EC 2.3.1.117). Catalysed by 2,3,4,5-tetrahydropyridine-2,6-dicarboxylate N-succinyltransferase: dapD (GFK87_00238).

## Other genes on the map
- fdx (GFK87_00100): ferredoxin, 2Fe-2S [K04755]

The pathway described above: Microbial metabolism in diverse environments - Candidatus Annandia pinicola
KEGG pathway apin01120
Class: Pathway map
